Cardiolipin Biosynthesis CL(10:0/i-13:0/16:0/i-24:0) (PW182392)

Organism: Homo sapiens
Category: Metabolic

Description:
Cardiolipin (CL) is an important component of the inner mitochondrial membrane where it constitutes about 20% of the total lipid composition. It is essential for the optimal function of numerous enzymes that are involved in mitochondrial energy metabolism (Wikipedia). Cardiolipin biosynthesis occurs mainly in the mitochondria, but there also exists an alternative synthesis route for CDP-diacylglycerol that takes place in the endoplasmic reticulum. This second route may supplement this pathway. All membrane-localized enzymes are coloured dark green in the image. First, dihydroxyacetone phosphate (or glycerone phosphate) from glycolysis is used by the cytosolic enzyme glycerol-3-phosphate dehydrogenase [NAD(+)] to synthesize sn-glycerol 3-phosphate. Second, the mitochondrial outer membrane enzyme glycerol-3-phosphate acyltransferase esterifies an acyl-group to the sn-1 position of sn-glycerol 3-phosphate to form 1-acyl-sn-glycerol 3-phosphate (lysophosphatidic acid or LPA). Third, the enzyme 1-acyl-sn-glycerol-3-phosphate acyltransferase converts LPA into phosphatidic acid (PA or 1,2-diacyl-sn-glycerol 3-phosphate) by esterifying an acyl-group to the sn-2 position of the glycerol backbone. PA is then transferred to the inner mitochondrial membrane to continue cardiolipin synthesis. Fourth, magnesium-dependent phosphatidate cytidylyltransferase catalyzes the conversion of PA into CDP-diacylglycerol. Fifth, CDP-diacylglycerol--glycerol-3-phosphate 3-phosphatidyltransferase synthesizes phosphatidylglycerophosphate (PGP). Sixth, phosphatidylglycerophosphatase and protein-tyrosine phosphatase dephosphorylates PGP to form phosphatidylglycerol (PG). Last, cardiolipin synthase catalyzes the synthesis of cardiolipin by transferring a phosphatidyl group from a second CDP-diacylglycerol to PG. It requires a divalent metal cation cofactor.

Reactions among these elements:
1. Dihydroxyacetone phosphate + NADH => Glycerol 3-phosphate + NAD; catalyst: Glycerol-3-phosphate dehydrogenase [NAD(+)], cytoplasmic (GPD1)
2. Decanoyl-CoA + Glycerol 3-phosphate => Coenzyme A + LysoPA(10:0/0:0); catalyst: Glycerol-3-phosphate acyltransferase (GPAM), glycerol-3-phosphate acyltransferase
3. LysoPA(10:0/0:0) + Isotridecanoyl-CoA => Coenzyme A + PA(10:0/i-13:0); catalyst: 1-Acyl-sn-glycerol-3-phosphate acyltransferase epsilon

Proteins:
Glycerol-3-phosphate dehydrogenase [NAD(+)], cytoplasmic (GPD1, P21695); 1-Acyl-sn-glycerol-3-phosphate acyltransferase epsilon (AGPAT5, Q9NUQ2); Phosphatidate cytidylyltransferase 2 (CDS2, O95674); CDP-diacylglycerol--glycerol-3-phosphate 3-phosphatidyltransferase, mitochondrial (PGS1, Q32NB8); Phosphatidylglycerophosphatase and protein-tyrosine phosphatase 1 (PTPMT1, Q8WUK0); Cardiolipin synthase (CRLS1, Q9UJA2); Glycerol-3-phosphate acyltransferase

Genes in the diagram:
GPAM

Metabolites:
Coenzyme A; Cytidine monophosphate; Cytidine triphosphate; Decanoyl-CoA; Dihydroxyacetone phosphate; Glycerol 3-phosphate; Hydrogen Ion; Isotridecanoyl-CoA; LysoPA(10:0/0:0); NAD; NADH; PA(10:0/i-13:0); PG(16:0/16:0); Phosphate; Pyrophosphate; Water

References:
PMID 16678169, PMID 21173190, PMID 22409430, PMID 18238778, PMID 16460752